Microbial metabolism in diverse environments - Burkholderia seminalis (part 1 of 3)
KEGG pathway bsem01120
Organism: Burkholderia seminalis (Prokaryotes > Bacteria > Betaproteobacteria > Burkholderia)
The steps and any description are KEGG's general ones. This genome's genes are matched to them by orthology.
Class: Pathway map

## Pentose phosphate pathway (Pentose phosphate cycle) (module M00004, complete in this genome)
Step 1: beta-D-Glucose 6-phosphate <=> D-Glucono-1,5-lactone 6-phosphate. beta-D-Glucose 6-phosphate + NADP+ <=> D-Glucono-1,5-lactone 6-phosphate + NADPH + H+ (R02736, EC 1.1.1.363, 1.1.1.49). Catalysed by glucose-6-phosphate 1-dehydrogenase: WJ12_04425, WJ12_32915. Alternatively: beta-D-Glucose 6-phosphate + NAD+ <=> D-Glucono-1,5-lactone 6-phosphate + NADH + H+ (R10907, EC 1.1.1.363). Catalysed by glucose-6-phosphate 1-dehydrogenase: WJ12_04425, WJ12_32915.
Step 2: D-Glucono-1,5-lactone 6-phosphate <=> 6-Phospho-D-gluconate. D-Glucono-1,5-lactone 6-phosphate + H2O <=> 6-Phospho-D-gluconate (R02035, EC 3.1.1.31). Catalysed by 6-phosphogluconolactonase: WJ12_04420; 6-phosphogluconolactonase: WJ12_11000, WJ12_11760.
Step 3: 6-Phospho-D-gluconate <=> D-Ribulose 5-phosphate. 6-Phospho-D-gluconate + NADP+ <=> D-Ribulose 5-phosphate + CO2 + NADPH + H+ (R01528, EC 1.1.1.44). Catalysed by 6-phosphogluconate dehydrogenase: WJ12_24940. Alternatively: 6-Phospho-D-gluconate + NAD+ <=> D-Ribulose 5-phosphate + CO2 + NADH + H+ (R10221, EC 1.1.1.343). Catalysed by 6-phosphogluconate dehydrogenase: WJ12_24940.
Step 4: D-Ribulose 5-phosphate <=> D-Xylulose 5-phosphate (R01529, EC 5.1.3.1). Catalysed by ribulose-phosphate 3-epimerase: WJ12_02300.
Step 5: From the product of step 3: D-Ribulose 5-phosphate <=> D-Ribose 5-phosphate. D-Ribose 5-phosphate <=> D-Ribulose 5-phosphate (R01056, EC 5.3.1.6). Catalysed by ribose 5-phosphate isomerase A: WJ12_07665.
Step 6: D-Ribose 5-phosphate + D-Xylulose 5-phosphate <=> Sedoheptulose 7-phosphate + D-Glyceraldehyde 3-phosphate. Sedoheptulose 7-phosphate + D-Glyceraldehyde 3-phosphate <=> D-Ribose 5-phosphate + D-Xylulose 5-phosphate (R01641, EC 2.2.1.1). Catalysed by transketolase: WJ12_02810.
Step 7: Sedoheptulose 7-phosphate + D-Glyceraldehyde 3-phosphate <=> D-Erythrose 4-phosphate + D-Fructose 6-phosphate (R08575, EC 2.2.1.2). Catalysed by transaldolase: WJ12_11825.
Step 8: D-Erythrose 4-phosphate + D-Xylulose 5-phosphate <=> D-Fructose 6-phosphate + D-Glyceraldehyde 3-phosphate. D-Fructose 6-phosphate + D-Glyceraldehyde 3-phosphate <=> D-Erythrose 4-phosphate + D-Xylulose 5-phosphate (R01067, EC 2.2.1.1). Catalysed by transketolase: WJ12_02810.
Step 9: D-Fructose 6-phosphate <=> alpha-D-Glucose 6-phosphate. alpha-D-Glucose 6-phosphate <=> D-Fructose 6-phosphate (R13199, EC 5.3.1.9). Catalysed by glucose-6-phosphate isomerase: WJ12_09605.
Step 10: alpha-D-Glucose 6-phosphate <=> beta-D-Glucose 6-phosphate (R02739, EC 5.3.1.9). Catalysed by glucose-6-phosphate isomerase: WJ12_09605.

## Benzoate degradation, benzoate => catechol / methylbenzoate => methylcatechol (module M00551, complete in this genome)
Step 1: Benzoate <=> (1R,6S)-1,6-Dihydroxycyclohexa-2,4-diene-1-carboxylate. Benzoate + NADH + H+ + Oxygen <=> (1R,6S)-1,6-Dihydroxycyclohexa-2,4-diene-1-carboxylate + NAD+ (R05621, EC 1.14.12.10). Catalysed by benzoate/toluate 1,2-dioxygenase subunit alpha: WJ12_16760; benzoate/toluate 1,2-dioxygenase subunit beta: WJ12_16755; benzoate/toluate 1,2-dioxygenase reductase component: WJ12_16750.
Step 2: (1R,6S)-1,6-Dihydroxycyclohexa-2,4-diene-1-carboxylate <=> Catechol. (1R,6S)-1,6-Dihydroxycyclohexa-2,4-diene-1-carboxylate + NAD+ <=> Catechol + NADH + CO2 + H+ (R00813, EC 1.3.1.25). Catalysed by dihydroxycyclohexadiene carboxylate dehydrogenase: benD (WJ12_16745).
Step 3: New starting compound: Toluate <=> cis-1,2-Dihydroxy-4-methylcyclohexa-3,5-diene-1-carboxylate. Toluate + Oxygen + NADH + H+ <=> cis-1,2-Dihydroxy-4-methylcyclohexa-3,5-diene-1-carboxylate + NAD+ (R05290, EC 1.14.12.-). Catalysed by benzoate/toluate 1,2-dioxygenase subunit alpha: WJ12_16760; benzoate/toluate 1,2-dioxygenase subunit beta: WJ12_16755; benzoate/toluate 1,2-dioxygenase reductase component: WJ12_16750.
Step 4: cis-1,2-Dihydroxy-4-methylcyclohexa-3,5-diene-1-carboxylate <=> 4-Methylcatechol. cis-1,2-Dihydroxy-4-methylcyclohexa-3,5-diene-1-carboxylate + NAD+ <=> 4-Methylcatechol + CO2 + NADH + H+ (R05292, EC 1.3.1.67). Catalysed by dihydroxycyclohexadiene carboxylate dehydrogenase: benD.
Step 5: New starting compound: o-Toluate <=> 1,2-Dihydroxy-6-methylcyclohexa-3,5-dienecarboxylate. o-Toluate + Oxygen + NADH + H+ <=> 1,2-Dihydroxy-6-methylcyclohexa-3,5-dienecarboxylate + NAD+ (R05428, EC 1.14.12.-). Catalysed by benzoate/toluate 1,2-dioxygenase subunit alpha: WJ12_16760; benzoate/toluate 1,2-dioxygenase subunit beta: WJ12_16755; benzoate/toluate 1,2-dioxygenase reductase component: WJ12_16750.
Step 6: 1,2-Dihydroxy-6-methylcyclohexa-3,5-dienecarboxylate <=> 2,3-Dihydroxytoluene. 1,2-Dihydroxy-6-methylcyclohexa-3,5-dienecarboxylate + NAD+ <=> 2,3-Dihydroxytoluene + NADH + CO2 + H+ (R05314, EC 1.3.1.68). Catalysed by dihydroxycyclohexadiene carboxylate dehydrogenase: benD.
Step 7: New starting compound: m-Methylbenzoate <=> 1,6-Dihydroxy-5-methylcyclohexa-2,4-dienecarboxylate. m-Methylbenzoate + NADH + Oxygen + H+ <=> 1,6-Dihydroxy-5-methylcyclohexa-2,4-dienecarboxylate + NAD+ (R05665, EC 1.14.12.-). Catalysed by benzoate/toluate 1,2-dioxygenase subunit alpha: WJ12_16760; benzoate/toluate 1,2-dioxygenase subunit beta: WJ12_16755; benzoate/toluate 1,2-dioxygenase reductase component: WJ12_16750.
Step 8: 1,6-Dihydroxy-5-methylcyclohexa-2,4-dienecarboxylate <=> 2,3-Dihydroxytoluene. 1,6-Dihydroxy-5-methylcyclohexa-2,4-dienecarboxylate + NAD+ <=> 2,3-Dihydroxytoluene + CO2 + NADH + H+ (R05309, EC 1.3.1.-). Catalysed by dihydroxycyclohexadiene carboxylate dehydrogenase: benD.

## Methylcitrate cycle (module M00982, complete in this genome)
Step 1: Oxaloacetate + Propanoyl-CoA <=> 2-Methylcitrate. 2-Methylcitrate + CoA <=> Propanoyl-CoA + Oxaloacetate + H2O (R00931, EC 2.3.3.5). Catalysed by 2-methylcitrate synthase: WJ12_33420.
Step 2: 2-Methylcitrate <=> 2-Methyl-trans-aconitate. 2-Methylcitrate <=> 2-Methyl-trans-aconitate + H2O (R11263, EC 4.2.1.117). Catalysed by 2-methylcitrate dehydratase (2-methyl-trans-aconitate forming): WJ12_33415.
Step 3: 2-Methyl-trans-aconitate <=> (Z)-But-2-ene-1,2,3-tricarboxylate (R11264, EC 5.3.3.-). Catalysed by 2-methylaconitate isomerase: WJ12_33410.
* Alternative to steps 2-3: 2-Methylcitrate <=> (Z)-But-2-ene-1,2,3-tricarboxylate. 2-Methylcitrate <=> (Z)-But-2-ene-1,2,3-tricarboxylate + H2O (R04424, EC 4.2.1.79). Catalysed by 2-methylcitrate dehydratase: prpD (WJ12_25050).
Step 4: (Z)-But-2-ene-1,2,3-tricarboxylate <=> (2S,3R)-3-Hydroxybutane-1,2,3-tricarboxylate. (2S,3R)-3-Hydroxybutane-1,2,3-tricarboxylate <=> (Z)-But-2-ene-1,2,3-tricarboxylate + H2O (R04425, EC 4.2.1.99). Catalysed by aconitate hydratase 2 / 2-methylisocitrate dehydratase: WJ12_29310; aconitate hydratase A / 2-methylisocitrate dehydratase: acnA (WJ12_20260), acnA (WJ12_25045).
Step 5: (2S,3R)-3-Hydroxybutane-1,2,3-tricarboxylate <=> Succinate. (2S,3R)-3-Hydroxybutane-1,2,3-tricarboxylate <=> Pyruvate + Succinate (R00409, EC 4.1.3.30). Catalysed by isocitrate/methylisocitrate lyase: WJ12_10275, WJ12_27935; methylisocitrate lyase: prpB (WJ12_33425).
Step 6: Succinate <=> Fumarate. Quinone + Succinate <=> Hydroquinone + Fumarate (R02164, EC 1.3.5.1). Catalysed by succinate dehydrogenase flavoprotein subunit: WJ12_25085; succinate dehydrogenase iron-sulfur subunit: sdhB (WJ12_16835), sdhB (WJ12_25090); succinate dehydrogenase cytochrome b subunit: WJ12_25075; succinate dehydrogenase membrane anchor subunit: WJ12_25080.
Step 7: Fumarate <=> (S)-Malate. (S)-Malate <=> Fumarate + H2O (R01082, EC 4.2.1.2). Catalysed by fumarate hydratase, class I: WJ12_11100; fumarate hydratase, class II: WJ12_05070.
Step 8: (S)-Malate <=> Oxaloacetate. (S)-Malate + NAD+ <=> Oxaloacetate + NADH + H+ (R00342, EC 1.1.1.37). Catalysed by malate dehydrogenase: WJ12_25065. Alternatively: (S)-Malate + Quinone <=> Oxaloacetate + Hydroquinone (R00361, EC 1.1.5.4). Catalysed by malate dehydrogenase (quinone): WJ12_21355.

## Trans-cinnamate degradation, trans-cinnamate => acetyl-CoA (module M00545, complete in this genome)
Step 1: trans-Cinnamate <=> cis-3-(3-Carboxyethenyl)-3,5-cyclohexadiene-1,2-diol. trans-Cinnamate + Oxygen + NADH + H+ <=> cis-3-(3-Carboxyethenyl)-3,5-cyclohexadiene-1,2-diol + NAD+ (R06783, EC 1.14.12.19). Catalysed by 3-phenylpropionate/trans-cinnamate dioxygenase ferredoxin reductase component: WJ12_29335; 3-phenylpropionate/trans-cinnamate dioxygenase ferredoxin component: WJ12_29395.
Step 2: cis-3-(3-Carboxyethenyl)-3,5-cyclohexadiene-1,2-diol <=> trans-2,3-Dihydroxycinnamate. Reaction R06785. No gene is listed for this step.
Step 3: From the substrate of step 1: trans-Cinnamate => trans-3-Hydroxycinnamate. Reaction R06781. No gene is listed for this step.
Step 4: trans-3-Hydroxycinnamate <=> trans-2,3-Dihydroxycinnamate. trans-3-Hydroxycinnamate + Oxygen + NADH + H+ <=> trans-2,3-Dihydroxycinnamate + H2O + NAD+ (R06787, EC 1.14.13.127). Catalysed by 3-(3-hydroxy-phenyl)propionate hydroxylase: WJ12_03695, WJ12_04670, WJ12_19400, WJ12_20050, WJ12_26040.
Step 5: trans-2,3-Dihydroxycinnamate <=> 2-Hydroxy-6-ketononatrienedioate. trans-2,3-Dihydroxycinnamate + Oxygen <=> 2-Hydroxy-6-ketononatrienedioate (R06788, EC 1.13.11.16). Catalysed by 2,3-dihydroxyphenylpropionate 1,2-dioxygenase: mhpB (WJ12_26045).
Step 6: 2-Hydroxy-6-ketononatrienedioate <=> 2-Hydroxy-2,4-pentadienoate. 2-Hydroxy-6-ketononatrienedioate + H2O <=> 2-Hydroxy-2,4-pentadienoate + Fumarate (R06789, EC 3.7.1.14). Catalysed by 2-hydroxy-6-oxonona-2,4-dienedioate hydrolase: WJ12_26070.
Step 7: 2-Hydroxy-2,4-pentadienoate <=> 4-Hydroxy-2-oxopentanoate. 2-Hydroxy-2,4-pentadienoate + H2O <=> 4-Hydroxy-2-oxopentanoate (R02601, EC 4.2.1.80). Catalysed by 2-keto-4-pentenoate hydratase: WJ12_26050.
Step 8: 4-Hydroxy-2-oxopentanoate <=> Acetaldehyde. Acetaldehyde + Pyruvate <=> 4-Hydroxy-2-oxopentanoate (R00750, EC 4.1.3.39). Catalysed by 4-hydroxy 2-oxovalerate aldolase: WJ12_26060.
Step 9: Acetaldehyde <=> Acetyl-CoA. Acetaldehyde + CoA + NAD+ <=> Acetyl-CoA + NADH + H+ (R00228, EC 1.2.1.10). Catalysed by acetaldehyde dehydrogenase: WJ12_26055.

## Nicotinate degradation, nicotinate => fumarate (module M00622, complete in this genome)
Step 1: Nicotinate <=> 6-Hydroxynicotinate. Nicotinate + H2O + 2 Ferricytochrome <=> 6-Hydroxynicotinate + 2 Ferrocytochrome + 2 H+ (R09473, EC 1.17.2.1). Catalysed by nicotinate dehydrogenase subunit A: WJ12_20595, WJ12_25630; nicotinate dehydrogenase subunit B: WJ12_20590, WJ12_25600, WJ12_25635.
Step 2: 6-Hydroxynicotinate <=> 2,5-Dihydroxypyridine. 6-Hydroxynicotinate + NADH + Oxygen + H+ <=> 2,5-Dihydroxypyridine + NAD+ + CO2 + H2O (R08764, EC 1.14.13.114). Catalysed by 6-hydroxynicotinate 3-monooxygenase: WJ12_25625.
Step 3: 2,5-Dihydroxypyridine <=> N-Formylmaleamic acid. 2,5-Dihydroxypyridine + Oxygen <=> N-Formylmaleamic acid (R09125, EC 1.13.11.9). Catalysed by 2,5-dihydroxypyridine 5,6-dioxygenase: WJ12_25610.
Step 4: N-Formylmaleamic acid <=> Maleamate. N-Formylmaleamic acid + H2O <=> Maleamate + Formate (R09126, EC 3.5.1.106). Catalysed by N-formylmaleamate deformylase: WJ12_25615.
Step 5: Maleamate <=> Maleic acid. Maleic acid + Ammonia <=> Maleamate + H2O (R03540, EC 3.5.1.107). Catalysed by maleamate amidohydrolase: WJ12_25605.
Step 6: Maleic acid <=> Fumarate (R01087, EC 5.2.1.1). Catalysed by maleate isomerase: WJ12_16050, WJ12_25620.

## Homoprotocatechuate degradation, homoprotocatechuate => 2-oxohept-3-enedioate (module M00533, complete in this genome)
Step 1: 3,4-Dihydroxyphenylacetate <=> 2-Hydroxy-5-carboxymethylmuconate semialdehyde. 3,4-Dihydroxyphenylacetate + Oxygen <=> 2-Hydroxy-5-carboxymethylmuconate semialdehyde (R03303, EC 1.13.11.15). Catalysed by 3,4-dihydroxyphenylacetate 2,3-dioxygenase: WJ12_26645.
Step 2: 2-Hydroxy-5-carboxymethylmuconate semialdehyde <=> 5-Carboxymethyl-2-hydroxymuconate. 2-Hydroxy-5-carboxymethylmuconate semialdehyde + NAD+ + H2O <=> 5-Carboxymethyl-2-hydroxymuconate + NADH + H+ (R04418, EC 1.2.1.60). Catalysed by 5-carboxymethyl-2-hydroxymuconic-semialdehyde dehydrogenase: WJ12_26640.
Step 3: 5-Carboxymethyl-2-hydroxymuconate <=> 5-Carboxy-2-oxohept-3-enedioate (R04379, EC 5.3.3.10). Catalysed by 5-carboxymethyl-2-hydroxymuconate isomerase: WJ12_26650.
Step 4: 5-Carboxy-2-oxohept-3-enedioate <=> 2-Hydroxyhepta-2,4-dienedioate. 5-Carboxy-2-oxohept-3-enedioate <=> 2-Hydroxyhepta-2,4-dienedioate + CO2 (R04380, EC 4.1.1.68). Catalysed by 5-oxopent-3-ene-1,2,5-tricarboxylate decarboxylase / 2-hydroxyhepta-2,4-diene-1,7-dioate isomerase: WJ12_26630, WJ12_26635.
Step 5: 2-Hydroxyhepta-2,4-dienedioate <=> 2-Oxohept-3-enedioate. 2-Oxohept-3-enedioate <=> 2-Hydroxyhepta-2,4-dienedioate (R04134, EC 5.3.3.-). Catalysed by 5-oxopent-3-ene-1,2,5-tricarboxylate decarboxylase / 2-hydroxyhepta-2,4-diene-1,7-dioate isomerase: WJ12_26630, WJ12_26635.

## Entner-Doudoroff pathway, glucose-6P => glyceraldehyde-3P + pyruvate (module M00008, complete in this genome)
Step 1: beta-D-Glucose 6-phosphate <=> D-Glucono-1,5-lactone 6-phosphate. Reaction R02736 (WJ12_04425, WJ12_32915), as in step 1 of module M00004.
Step 2: D-Glucono-1,5-lactone 6-phosphate <=> 6-Phospho-D-gluconate. Reaction R02035 (WJ12_04420, WJ12_11000, WJ12_11760), as in step 2 of module M00004.
Step 3: 6-Phospho-D-gluconate <=> 2-Dehydro-3-deoxy-6-phospho-D-gluconate. 6-Phospho-D-gluconate <=> 2-Dehydro-3-deoxy-6-phospho-D-gluconate + H2O (R02036, EC 4.2.1.12). Catalysed by phosphogluconate dehydratase: WJ12_02920.
Step 4: 2-Dehydro-3-deoxy-6-phospho-D-gluconate <=> D-Glyceraldehyde 3-phosphate + Pyruvate (R05605, EC 4.1.2.14). Catalysed by 2-dehydro-3-deoxyphosphogluconate aldolase / (4S)-4-hydroxy-2-oxoglutarate aldolase: WJ12_02925.

## Assimilatory sulfate reduction, sulfate => H2S (module M00176, complete in this genome)
Step 1: Sulfate <=> Adenylyl sulfate. ATP + Sulfate <=> Diphosphate + Adenylyl sulfate (R00529, EC 2.7.7.4). Catalysed by sulfate adenylyltransferase subunit 1: WJ12_12425; sulfate adenylyltransferase subunit 2: WJ12_12430.
Step 2: Adenylyl sulfate <=> 3'-Phosphoadenylyl sulfate. ATP + Adenylyl sulfate <=> ADP + 3'-Phosphoadenylyl sulfate (R00509, EC 2.7.1.25). Catalysed by adenylylsulfate kinase: WJ12_10900.
Step 3: 3'-Phosphoadenylyl sulfate <=> Sulfite. Thioredoxin + 3'-Phosphoadenylyl sulfate <=> Thioredoxin disulfide + Sulfite + Adenosine 3',5'-bisphosphate (R02021, EC 1.8.4.8). Catalysed by phosphoadenosine phosphosulfate reductase: WJ12_12435.
Step 4: Sulfite <=> Hydrogen sulfide. Hydrogen sulfide + 3 NADP+ + 3 H2O <=> Sulfite + 3 NADPH + 3 H+ (R00858, EC 1.8.1.2). Catalysed by sulfite reductase (NADPH) flavoprotein alpha-component: WJ12_28335; sulfite reductase (NADPH) hemoprotein beta-component: WJ12_12445, WJ12_28280.

## Catechol ortho-cleavage, catechol => 3-oxoadipate (module M00568, complete in this genome)
Step 1: Catechol <=> cis,cis-Muconate. Catechol + Oxygen <=> cis,cis-Muconate (R00817, EC 1.13.11.1). Catalysed by catechol 1,2-dioxygenase: WJ12_16765, WJ12_24025.
Step 2: cis,cis-Muconate <=> (S)-5-Oxo-2,5-dihydrofuran-2-acetate (R06989, EC 5.5.1.1). Catalysed by muconate cycloisomerase: WJ12_16770, WJ12_24030.
Step 3: (S)-5-Oxo-2,5-dihydrofuran-2-acetate <=> 2-Oxo-2,3-dihydrofuran-5-acetate (R06990, EC 5.3.3.4). Catalysed by muconolactone D-isomerase: WJ12_24020.
Step 4: 2-Oxo-2,3-dihydrofuran-5-acetate <=> 3-Oxoadipate. 2-Oxo-2,3-dihydrofuran-5-acetate + H2O <=> 3-Oxoadipate (R02991, EC 3.1.1.24). Catalysed by 3-oxoadipate enol-lactonase: WJ12_20870.

## Anthranilate degradation, anthranilate => catechol (module M00637, complete in this genome)
Step 1: Anthranilate <=> Catechol. Anthranilate + Oxygen + NADH + H+ <=> Catechol + Ammonia + CO2 + NAD+ (R00823, EC 1.14.12.1). Catalysed by anthranilate 1,2-dioxygenase large subunit: WJ12_24045; anthranilate 1,2-dioxygenase small subunit: WJ12_24050; anthranilate 1,2-dioxygenase ferredoxin component: WJ12_24055; anthranilate 1,2-dioxygenase ferredoxin reductase component: WJ12_24060. Alternatively: Anthranilate + Oxygen + NADPH + H+ <=> Catechol + Ammonia + CO2 + NADP+ (R00825, EC 1.14.12.1). Catalysed by anthranilate 1,2-dioxygenase large subunit: WJ12_24045; anthranilate 1,2-dioxygenase small subunit: WJ12_24050; anthranilate 1,2-dioxygenase ferredoxin component: WJ12_24055; anthranilate 1,2-dioxygenase ferredoxin reductase component: WJ12_24060.

## Phosphate acetyltransferase-acetate kinase pathway, acetyl-CoA => acetate (module M00579, complete in this genome)
Step 1: Acetyl-CoA <=> Acetyl phosphate. Acetyl-CoA + Orthophosphate <=> CoA + Acetyl phosphate (R00230, EC 2.3.1.8). Catalysed by phosphate acetyltransferase: WJ12_16215, WJ12_16460.
Step 2: Acetyl phosphate <=> Acetate. ATP + Acetate <=> ADP + Acetyl phosphate (R00315, EC 2.7.2.1). Catalysed by acetate kinase: WJ12_16190, WJ12_16455.

## Reductive pentose phosphate cycle (Calvin cycle) (module M00165, partly present)
Step 1: CO2 + D-Ribulose 1,5-bisphosphate <=> 3-Phospho-D-glycerate. Reaction R00024. No gene is listed for this step.
Step 2: 3-Phospho-D-glycerate <=> 3-Phospho-D-glyceroyl phosphate. ATP + 3-Phospho-D-glycerate <=> ADP + 3-Phospho-D-glyceroyl phosphate (R01512, EC 2.7.2.3). Catalysed by phosphoglycerate kinase: WJ12_13175.
Step 3: 3-Phospho-D-glyceroyl phosphate <=> D-Glyceraldehyde 3-phosphate. D-Glyceraldehyde 3-phosphate + Orthophosphate + NAD+ <=> 3-Phospho-D-glyceroyl phosphate + NADH + H+ (R01061, EC 1.2.1.12). Catalysed by glyceraldehyde 3-phosphate dehydrogenase (phosphorylating): gapA (WJ12_02815).
Step 4: D-Glyceraldehyde 3-phosphate <=> Glycerone phosphate (R01015, EC 5.3.1.1). Catalysed by triosephosphate isomerase (TIM): WJ12_11405.
Step 5: D-Glyceraldehyde 3-phosphate + Glycerone phosphate <=> D-Fructose 1,6-bisphosphate. D-Fructose 1,6-bisphosphate <=> Glycerone phosphate + D-Glyceraldehyde 3-phosphate (R01068, EC 4.1.2.13). Catalysed by fructose-bisphosphate aldolase, class II: WJ12_13165.
Step 6: D-Fructose 1,6-bisphosphate <=> D-Fructose 6-phosphate. D-Fructose 1,6-bisphosphate + H2O <=> D-Fructose 6-phosphate + Orthophosphate (R00762, EC 3.1.3.11). Catalysed by fructose-1,6-bisphosphatase I: WJ12_04685.
Step 7: D-Fructose 6-phosphate + D-Glyceraldehyde 3-phosphate <=> D-Erythrose 4-phosphate + D-Xylulose 5-phosphate. Reaction R01067 (WJ12_02810), as in step 8 of module M00004.
Step 8: D-Erythrose 4-phosphate + Glycerone phosphate <=> Sedoheptulose 1,7-bisphosphate. Sedoheptulose 1,7-bisphosphate <=> Glycerone phosphate + D-Erythrose 4-phosphate (R01829, EC 4.1.2.13). Catalysed by fructose-bisphosphate aldolase, class II: WJ12_13165.
Step 9: From the product of step 7: D-Erythrose 4-phosphate + D-Fructose 6-phosphate <=> Sedoheptulose 7-phosphate + D-Glyceraldehyde 3-phosphate. Reaction R08575 (WJ12_11825), as in step 7 of module M00004.
Step 10: From the product of step 8: Sedoheptulose 1,7-bisphosphate <=> Sedoheptulose 7-phosphate. Reaction R01845. No gene is listed for this step.
Step 11: Sedoheptulose 7-phosphate + D-Glyceraldehyde 3-phosphate <=> D-Ribose 5-phosphate + D-Xylulose 5-phosphate. Reaction R01641 (WJ12_02810), as in step 6 of module M00004.
Step 12: D-Ribose 5-phosphate <=> D-Ribulose 5-phosphate. Reaction R01056 (WJ12_07665), as in step 5 of module M00004.
Step 13: From the product of step 11: D-Xylulose 5-phosphate <=> D-Ribulose 5-phosphate. Reaction R01529 (WJ12_02300), as in step 4 of module M00004.
Step 14: D-Ribulose 5-phosphate <=> D-Ribulose 1,5-bisphosphate. Reaction R01523. No gene is listed for this step.

## Reductive citrate cycle (Arnon-Buchanan cycle) (module M00173, partly present)
Step 1: Acetyl-CoA <=> Pyruvate. Reaction R01196 or R10866. No gene is listed for this step.
Step 2: Pyruvate <=> Phosphoenolpyruvate. ATP + Pyruvate + H2O <=> AMP + Phosphoenolpyruvate + Orthophosphate (R00199, EC 2.7.9.2). Catalysed by pyruvate, water dikinase: WJ12_10050.
Step 3: Phosphoenolpyruvate <=> Oxaloacetate. Orthophosphate + Oxaloacetate <=> H2O + Phosphoenolpyruvate + CO2 (R00345, EC 4.1.1.31). Catalysed by phosphoenolpyruvate carboxylase: WJ12_12200.
Step 4: Oxaloacetate <=> (S)-Malate. Reaction R00342 (WJ12_25065), as in step 8 of module M00982.
Step 5: (S)-Malate <=> Fumarate. Reaction R01082 (WJ12_11100, WJ12_05070), as in step 7 of module M00982.
Step 6: Fumarate <=> Succinate. Reaction R02164 (WJ12_25085, sdhB, WJ12_25075, WJ12_25080), as in step 6 of module M00982.
Step 7: Succinate <=> Succinyl-CoA. ATP + Succinate + CoA <=> ADP + Orthophosphate + Succinyl-CoA (R00405, EC 6.2.1.5). Catalysed by succinyl-CoA synthetase alpha subunit: WJ12_13260; succinyl-CoA synthetase beta subunit: sucC (WJ12_13265).
Step 8: Succinyl-CoA <=> 2-Oxoglutarate. Reaction R01197. No gene is listed for this step.
Step 9: 2-Oxoglutarate <=> Isocitrate. Isocitrate + NADP+ <=> 2-Oxoglutarate + CO2 + NADPH + H+ (R00267, EC 1.1.1.42). Catalysed by isocitrate dehydrogenase: WJ12_12685, WJ12_12690.
Step 10: Isocitrate <=> cis-Aconitate. Isocitrate <=> cis-Aconitate + H2O (R01900, EC 4.2.1.3). Catalysed by aconitate hydratase: acnA; aconitate hydratase 2 / 2-methylisocitrate dehydratase: WJ12_29310.
Step 11: cis-Aconitate <=> Citrate. Citrate <=> cis-Aconitate + H2O (R01325, EC 4.2.1.3). Catalysed by aconitate hydratase: acnA; aconitate hydratase 2 / 2-methylisocitrate dehydratase: WJ12_29310.
Step 12: Citrate <=> (3S)-Citryl-CoA. Reaction R01322. No gene is listed for this step.
Step 13: (3S)-Citryl-CoA <=> Oxaloacetate + Acetyl-CoA. Reaction R00354. No gene is listed for this step.

## Phenylacetate degradation, phenylaxetate => acetyl-CoA/succinyl-CoA (module M00878, partly present)
Step 1: Phenylacetic acid <=> Phenylacetyl-CoA. ATP + Phenylacetic acid + CoA <=> AMP + Diphosphate + Phenylacetyl-CoA (R02539, EC 6.2.1.30). Catalysed by phenylacetate-CoA ligase: WJ12_02315, WJ12_28460.
Step 2: Phenylacetyl-CoA <=> 2-(1,2-Epoxy-1,2-dihydrophenyl)acetyl-CoA. Phenylacetyl-CoA + Oxygen + NADPH + H+ <=> 2-(1,2-Epoxy-1,2-dihydrophenyl)acetyl-CoA + H2O + NADP+ (R09838, EC 1.14.13.149). Catalysed by ring-1,2-phenylacetyl-CoA epoxidase subunit PaaA: WJ12_01295; ring-1,2-phenylacetyl-CoA epoxidase subunit PaaB: WJ12_01290; ring-1,2-phenylacetyl-CoA epoxidase subunit PaaC: WJ12_01285; ring-1,2-phenylacetyl-CoA epoxidase subunit PaaD: WJ12_01280; ring-1,2-phenylacetyl-CoA epoxidase subunit PaaE: WJ12_01275.
Step 3: 2-(1,2-Epoxy-1,2-dihydrophenyl)acetyl-CoA <=> 2-Oxepin-2(3H)-ylideneacetyl-CoA (R09837, EC 5.3.3.18). Catalysed by 2-(1,2-epoxy-1,2-dihydrophenyl)acetyl-CoA isomerase: WJ12_02325.
Step 4: 2-Oxepin-2(3H)-ylideneacetyl-CoA <=> 3-Oxo-5,6-dehydrosuberyl-CoA semialdehyde. Reaction R09836. No gene is listed for this step.
Step 5: 3-Oxo-5,6-dehydrosuberyl-CoA semialdehyde <=> 3-Oxo-5,6-dehydrosuberyl-CoA. Reaction R09820. No gene is listed for this step.
Step 6: 3-Oxo-5,6-dehydrosuberyl-CoA <=> 5-Carboxy-2-pentenoyl-CoA. 3-Oxo-5,6-dehydrosuberyl-CoA + CoA <=> 5-Carboxy-2-pentenoyl-CoA + Acetyl-CoA (R09839, EC 2.3.1.223). Catalysed by 2-(1,2-epoxy-1,2-dihydrophenyl)acetyl-CoA isomerase: WJ12_02325.
Step 7: 5-Carboxy-2-pentenoyl-CoA <=> (3S)-3-Hydroxyadipyl-CoA. 5-Carboxy-2-pentenoyl-CoA + H2O <=> (3S)-3-Hydroxyadipyl-CoA (R06942, EC 4.2.1.17). Catalysed by enoyl-CoA hydratase: WJ12_02340.
Step 8: (3S)-3-Hydroxyadipyl-CoA <=> 3-Oxoadipyl-CoA. (3S)-3-Hydroxyadipyl-CoA + NAD+ <=> 3-Oxoadipyl-CoA + NADH + H+ (R06941, EC 1.1.1.157). Catalysed by 3-hydroxybutyryl-CoA dehydrogenase: WJ12_18090, WJ12_23250, WJ12_28465.
Step 9: 3-Oxoadipyl-CoA <=> Succinyl-CoA. Succinyl-CoA + Acetyl-CoA <=> CoA + 3-Oxoadipyl-CoA (R00829, EC 2.3.1.16, 2.3.1.174). Catalysed by acetyl-CoA acyltransferase: WJ12_13605; 3-oxoadipyl-CoA thiolase: WJ12_02330, WJ12_32855.

## Formaldehyde assimilation, serine pathway (module M00346, partly present)
Step 1: Glycine <=> L-Serine. 5,10-Methylenetetrahydrofolate + Glycine + H2O <=> Tetrahydrofolate + L-Serine (R00945, EC 2.1.2.1). Catalysed by glycine hydroxymethyltransferase: glyA (WJ12_03620), glyA (WJ12_31530).
Step 2: L-Serine <=> Hydroxypyruvate. Reaction R00588. No gene is listed for this step.
Step 3: Hydroxypyruvate <=> D-Glycerate. D-Glycerate + NAD+ <=> Hydroxypyruvate + NADH + H+ (R01388, EC 1.1.1.29, 1.1.1.81). Catalysed by glycerate dehydrogenase: WJ12_08375; glyoxylate/hydroxypyruvate/2-ketogluconate reductase: WJ12_05145, WJ12_08675; glyoxylate/hydroxypyruvate reductase: WJ12_14845, WJ12_19775.
Step 4: D-Glycerate <=> 2-Phospho-D-glycerate. D-Glycerate + ATP <=> 2-Phospho-D-glycerate + ADP (R08572, EC 2.7.1.165). Catalysed by glycerate 2-kinase: WJ12_09660.
Step 5: 2-Phospho-D-glycerate <=> Phosphoenolpyruvate. 2-Phospho-D-glycerate <=> Phosphoenolpyruvate + H2O (R00658, EC 4.2.1.11). Catalysed by enolase 1/2/3: eno (WJ12_10625).
Step 6: Phosphoenolpyruvate <=> Oxaloacetate. Reaction R00345 (WJ12_12200), as in step 3 of module M00173.
Step 7: Oxaloacetate <=> (S)-Malate. Reaction R00342 (WJ12_25065), as in step 8 of module M00982.
Step 8: (S)-Malate <=> L-Malyl-CoA. Reaction R01256. No gene is listed for this step.
Step 9: L-Malyl-CoA <=> Glyoxylate. Reaction R00473. No gene is listed for this step.
Step 10: Glyoxylate <=> Glycine. Reaction R00588. No gene is listed for this step.

## Xylene degradation, xylene => methylbenzoate (module M00537, partly present)
Step 1: p-Xylene <=> 4-Methylbenzyl alcohol. Reaction R05288. No gene is listed for this step.
Step 2: 4-Methylbenzyl alcohol <=> p-Tolualdehyde. 4-Methylbenzyl alcohol + NAD+ <=> p-Tolualdehyde + NADH + H+ (R05282, EC 1.1.1.90). Catalysed by aryl-alcohol dehydrogenase: WJ12_16795.
Step 3: p-Tolualdehyde <=> Toluate. p-Tolualdehyde + NADP+ + H2O <=> Toluate + NADPH + H+ (R05289, EC 1.2.1.28). Catalysed by benzaldehyde dehydrogenase (NAD): WJ12_16790, WJ12_29795.
Step 4: New starting compound: o-Xylene <=> 2-Methylbenzyl alcohol. Reaction R05442. No gene is listed for this step.
Step 5: 2-Methylbenzyl alcohol <=> 2-Methylbenzaldehyde. 2-Methylbenzyl alcohol + NAD+ <=> 2-Methylbenzaldehyde + NADH + H+ (R05348, EC 1.1.1.90). Catalysed by aryl-alcohol dehydrogenase: WJ12_16795.
Step 6: 2-Methylbenzaldehyde <=> o-Toluate. 2-Methylbenzaldehyde + NADP+ + H2O <=> o-Toluate + NADPH + H+ (R05663, EC 1.2.1.28). Catalysed by benzaldehyde dehydrogenase (NAD): WJ12_16790, WJ12_29795.
Step 7: New starting compound: m-Xylene <=> 3-Methylbenzyl alcohol. Reaction R05443. No gene is listed for this step.
Step 8: 3-Methylbenzyl alcohol <=> 3-Methylbenzaldehyde. 3-Methylbenzyl alcohol + NAD+ <=> 3-Methylbenzaldehyde + NADH + H+ (R05347, EC 1.1.1.90). Catalysed by aryl-alcohol dehydrogenase: WJ12_16795.
Step 9: 3-Methylbenzaldehyde <=> m-Methylbenzoate. 3-Methylbenzaldehyde + NADP+ + H2O <=> m-Methylbenzoate + NADPH + H+ (R05664, EC 1.2.1.28). Catalysed by benzaldehyde dehydrogenase (NAD): WJ12_16790, WJ12_29795.

## Ectoine biosynthesis, aspartate => ectoine (module M00033, partly present)
Step 1: L-Aspartate <=> 4-Phospho-L-aspartate. ATP + L-Aspartate <=> ADP + 4-Phospho-L-aspartate (R00480, EC 2.7.2.4). Catalysed by aspartate kinase: WJ12_10465.
Step 2: 4-Phospho-L-aspartate <=> L-Aspartate 4-semialdehyde. L-Aspartate 4-semialdehyde + Orthophosphate + NADP+ <=> 4-Phospho-L-aspartate + NADPH + H+ (R02291, EC 1.2.1.11). Catalysed by aspartate-semialdehyde dehydrogenase: WJ12_25210.
Step 3: L-Aspartate 4-semialdehyde <=> L-2,4-Diaminobutanoate. Reaction R06977. No gene is listed for this step.
Step 4: L-2,4-Diaminobutanoate <=> N(gamma)-Acetyldiaminobutyrate. Reaction R06978. No gene is listed for this step.
Step 5: N(gamma)-Acetyldiaminobutyrate <=> Ectoine. N(gamma)-Acetyldiaminobutyrate <=> H2O + Ectoine (R06979, EC 4.2.1.108). Catalysed by L-ectoine synthase: ectC (WJ12_28660).

## Galacturonate degradation, bacteria, galacturonate => pyruvate + glyceraldehyde-3P (module M00631, partly present)
Step 1: D-Galacturonate <=> D-Tagaturonate. Reaction R01983. No gene is listed for this step.
Step 2: D-Tagaturonate <=> D-Altronate. D-Altronate + NAD+ <=> D-Tagaturonate + NADH + H+ (R02555, EC 1.1.1.58). Catalysed by tagaturonate reductase: WJ12_20145.
Step 3: D-Altronate <=> 2-Dehydro-3-deoxy-D-gluconate. Reaction R01540. No gene is listed for this step.
Step 4: 2-Dehydro-3-deoxy-D-gluconate <=> 2-Dehydro-3-deoxy-6-phospho-D-gluconate. ATP + 2-Dehydro-3-deoxy-D-gluconate <=> ADP + 2-Dehydro-3-deoxy-6-phospho-D-gluconate (R01541, EC 2.7.1.45). Catalysed by 2-dehydro-3-deoxygluconokinase: WJ12_08685, WJ12_08930.
Step 5: 2-Dehydro-3-deoxy-6-phospho-D-gluconate <=> Pyruvate + D-Glyceraldehyde 3-phosphate. Reaction R05605 (WJ12_02925), as in step 4 of module M00008.

## Toluene degradation, toluene => benzoate (module M00538, partly present)
Step 1: Toluene <=> Benzyl alcohol. Reaction R02550. No gene is listed for this step.
Step 2: Benzyl alcohol <=> Benzaldehyde. Benzyl alcohol + NAD+ <=> Benzaldehyde + NADH + H+ (R01763, EC 1.1.1.90). Catalysed by aryl-alcohol dehydrogenase: WJ12_16795.
Step 3: Benzaldehyde <=> Benzoate. Benzaldehyde + NAD+ + H2O <=> Benzoate + NADH + H+ (R01419, EC 1.2.1.28). Catalysed by benzaldehyde dehydrogenase (NAD): WJ12_16790, WJ12_29795.

## Dimethylsulfoniopropionate (DMSP) degradation, demethylation pathway, DMSP => methanethiol (module M00990, partly present)
Step 1: S,S-Dimethyl-beta-propiothetin <=> 3-(Methylthio)propanoate. Reaction R10333. No gene is listed for this step.
Step 2: 3-(Methylthio)propanoate <=> 3-(Methylthio)propanoyl-CoA. ATP + 3-(Methylthio)propanoate + CoA <=> AMP + Diphosphate + 3-(Methylthio)propanoyl-CoA (R10820, EC 6.2.1.44). Catalysed by 3-(methylthio)propionyl---CoA ligase: WJ12_09555, WJ12_26960.
Step 3: 3-(Methylthio)propanoyl-CoA <=> 3-(Methylthio)acryloyl-CoA. 3-(Methylthio)propanoyl-CoA + Acceptor <=> 3-(Methylthio)acryloyl-CoA + Reduced acceptor (R11130, EC 1.3.99.41). Catalysed by 3-(methylsulfanyl)propanoyl-CoA dehydrogenase: WJ12_04940, WJ12_13615, WJ12_18105.
Step 4: 3-(Methylthio)acryloyl-CoA <=> Methanethiol + Acetaldehyde. Reaction R10936. No gene is listed for this step.

## Further reactions
* Acetyl-CoA <=> Malonyl-CoA. ATP + Acetyl-CoA + HCO3- <=> ADP + Orthophosphate + Malonyl-CoA (R00742, EC 6.4.1.2). Catalysed by acetyl-CoA carboxylase, biotin carboxylase subunit: WJ12_02645; acetyl-CoA carboxylase carboxyl transferase subunit alpha: WJ12_10475; acetyl-CoA carboxylase carboxyl transferase subunit beta: WJ12_25245; acetyl-CoA carboxylase biotin carboxyl carrier protein: WJ12_02650.
* 3-Hydroxypropionyl-CoA <=> Propenoyl-CoA. 3-Hydroxypropionyl-CoA <=> Propenoyl-CoA + H2O (R03045, EC 4.2.1.17). Catalysed by enoyl-CoA hydratase: WJ12_02340.
* 3-Methylfumaryl-CoA <=> (3S)-Citramalyl-CoA. 3-Methylfumaryl-CoA + H2O <=> (3S)-Citramalyl-CoA (R09282, EC 4.2.1.153). Catalysed by 3-methylfumaryl-CoA hydratase: WJ12_18985.
* Crotonoyl-CoA <=> (S)-3-Hydroxybutanoyl-CoA. (S)-3-Hydroxybutanoyl-CoA <=> Crotonoyl-CoA + H2O (R03026, EC 4.2.1.17). Catalysed by enoyl-CoA hydratase: WJ12_02340.
* (S)-3-Hydroxybutanoyl-CoA <=> Acetoacetyl-CoA. (S)-3-Hydroxybutanoyl-CoA + NAD+ <=> Acetoacetyl-CoA + NADH + H+ (R01975, EC 1.1.1.35). Catalysed by 3-hydroxyacyl-CoA dehydrogenase: WJ12_09550, WJ12_13610, WJ12_14465.
* Acetoacetyl-CoA <=> Acetyl-CoA. 2 Acetyl-CoA <=> CoA + Acetoacetyl-CoA (R00238, EC 2.3.1.16, 2.3.1.9). Catalysed by acetyl-CoA C-acetyltransferase: WJ12_08975, WJ12_09540, WJ12_13870, WJ12_18095, WJ12_18670; acetyl-CoA acyltransferase: WJ12_13605.
* Catechol <=> 2-Hydroxymuconate semialdehyde. Catechol + Oxygen <=> 2-Hydroxymuconate semialdehyde (R00816, EC 1.13.11.2). Catalysed by catechol 2,3-dioxygenase: WJ12_20035.
* 2-Hydroxymuconate <=> gamma-Oxalocrotonate (R03966, EC 5.3.2.6). Catalysed by 4-oxalocrotonate tautomerase: WJ12_23200, WJ12_24405, WJ12_29250.
* 4-Methylcatechol <=> 2-Hydroxy-5-methyl-cis,cis-muconic semialdehyde. 4-Methylcatechol + Oxygen <=> 2-Hydroxy-5-methyl-cis,cis-muconic semialdehyde (R05295, EC 1.13.11.2). Catalysed by catechol 2,3-dioxygenase: WJ12_20035.
